1100700.0 (lanl/friendlyNets): Arginine and proline metabolism
Organism: Limnohabitans sp. 2KL-3
21 reactions and 28 genes.
The model file names no subsystems; reactions are grouped by the subsystem or pathway that their identifiers have in BiGG, VMH, KEGG or MetaCyc, so a group may be only a fragment of its pathway.

1. N-Methylimidazolidine-2,4-dione amidohydrolase (ATP-hydrolysing), EC 3.5.2.14
   N-Methylhydantoin + 2 H2O + ATP -> N-Carbamoylsarcosine + ADP + Phosphate + 2 H+  (cytosol)
   Genes: WP_228769231.1 or WP_089953083.1 or WP_089953081.1 or WP_089957482.1

2. N2-Acetyl-L-ornithine:2-oxoglutarate aminotransferase, EC 2.6.1.11
   2-Oxoglutarate + N-Acetylornithine <-> 2-Acetamido-5-oxopentanoate + L-Glutamate  (cytosol)
   Genes: WP_089963358.1

3. ATP:L-glutamate 5-phosphotransferase, EC 2.7.2.11
   L-Glutamate + ATP -> L-Glutamyl 5-phosphate + ADP  (cytosol)
   Genes: WP_089959915.1

4. L-glutamate-5-semialdehyde:NADP+ 5-oxidoreductase (phosphorylating), EC 1.2.1.41
   NADPH + H+ + L-Glutamyl 5-phosphate -> L-Glutamate5-semialdehyde + NADP + Phosphate  (cytosol)
   Genes: WP_089962174.1

5. L-Glutamate 5-semialdehyde:NAD+ oxidoreductase, EC 1.2.1.88, 1.5.1.12
   H2O + NAD + L-Glutamate5-semialdehyde -> NADH + L-Glutamate + 2 H+  (cytosol)
   Genes: WP_228769173.1

6. Acetyl-CoA:L-glutamate N-acetyltransferase, EC 2.3.1.1
   Acetyl-CoA + L-Glutamate -> N-Acetyl-L-glutamate + CoA + H+  (cytosol)
   Genes: WP_089959755.1 or WP_089956483.1 or WP_089963332.1 or WP_089961706.1 or WP_089963375.1 or WP_089959960.1 or WP_089963133.1

7. N2-Acetyl-L-ornithine:L-glutamate N-acetyltransferase, EC 2.3.1.35
   N-Acetylornithine + L-Glutamate <-> Ornithine + N-Acetyl-L-glutamate  (cytosol)
   Genes: WP_089959960.1

8. L-ornithine carboxy-lyase (putrescine-forming), EC 4.1.1.17
   Ornithine + H+ -> Putrescine + CO2  (cytosol)
   Genes: WP_089962651.1

9. L-ornithine ammonia-lyase (cyclizing; L-proline-forming), EC 4.3.1.12
   Ornithine -> NH3 + L-Proline  (cytosol)
   Genes: WP_089955617.1 or WP_194944871.1

10. Proline dehydrogenase, EC 1.5.99.8
   FAD + L-Proline <-> 1-Pyrroline-5-carboxylate + FADH2  (cytosol)
   Genes: WP_228769173.1

11. L-Proline:NADP+ 5-oxidoreductase, EC 1.5.1.2
   NADP + L-Proline <-> NADPH + 2 H+ + 1-Pyrroline-5-carboxylate  (cytosol)
   Genes: WP_089952548.1

12. L-Proline:NAD+ 5-oxidoreductase, EC 1.5.1.2
   NAD + L-Proline <-> NADH + 2 H+ + 1-Pyrroline-5-carboxylate  (cytosol)
   Genes: WP_089952548.1

13. N2-Acetyl-L-ornithine amidohydrolase, EC 3.5.1.14, 3.5.1.16
   H2O + N-Acetylornithine <-> Acetate + Ornithine  (cytosol)
   Genes: WP_089959418.1 or WP_089960794.1

14. N-acetyl-L-citrulline amidohydrolase, EC 3.5.1.16
   N-Acetyl-L-citrulline + H2O <-> Acetate + Citrulline  (cytosol)
   Genes: WP_089959418.1 or WP_089960794.1

15. Carbamoyl-phosphate:L-ornithine carbamoyltransferase, EC 2.1.3.3
   Ornithine + Carbamoylphosphate -> Phosphate + H+ + Citrulline  (cytosol)
   Genes: WP_089963360.1

16. ATP:N-acetyl-L-glutamate 5-phosphotransferase, EC 2.7.2.8
   ATP + N-Acetyl-L-glutamate <-> n-acetylglutamyl-phosphate + ADP  (cytosol)
   Genes: WP_089956029.1

17. N-acetyl-L-glutamate-5-semialdehyde:NADP+ 5-oxidoreductase (phosphrylating), EC 1.2.1.38
   NADPH + H+ + n-acetylglutamyl-phosphate -> NADP + Phosphate + 2-Acetamido-5-oxopentanoate  (cytosol)
   Genes: WP_089959363.1

18. L-glutamate 5-semialdehyde dehydratase (spontaneous)
   L-Glutamate5-semialdehyde -> H2O + H+ + 1-Pyrroline-5-carboxylate  (cytosol)

19. L-arginine carboxy-lyase (agmatine-forming), EC 4.1.1.19
   L-Arginine + H+ -> Agmatine + CO2  (cytosol)
   Genes: WP_089962651.1

20. 4-Aminobutyraldehyde:NAD+ oxidoreductase, EC 1.2.1.3
   4-Aminobutanal + H2O + NADP -> GABA + NADPH + 2 H+  (cytosol)
   Genes: WP_089960937.1 or WP_089952031.1 or WP_089953079.1 or WP_089953967.1

21. 4-aminobutanal:NAD+ 1-oxidoreductase, EC 1.2.1.-, 1.2.1.19, 1.2.1.3
   H2O + NAD + 4-Aminobutanal -> NADH + 2 H+ + GABA  (cytosol)
   Genes: WP_089960937.1 or WP_089952031.1 or WP_089953079.1 or WP_089953967.1

Genes: WP_089959915.1, WP_089959755.1, WP_089956483.1, WP_089963332.1, WP_089961706.1, WP_089963375.1, WP_089959960.1, WP_089963133.1, WP_089962651.1, WP_228769231.1, WP_089953083.1, WP_089953081.1, WP_089957482.1, WP_089955617.1, WP_194944871.1, WP_228769173.1, WP_089963358.1, WP_089956029.1, WP_089952548.1, WP_089959418.1, WP_089960794.1, WP_089960937.1, WP_089952031.1, WP_089953079.1, WP_089953967.1, WP_089962174.1, WP_089959363.1, WP_089963360.1